Pathway: Fatty acid degradation - Sphingobium fuliginis ATCC 27551
KEGG pathway sufl00071
Organism: Sphingobium fuliginis ATCC 27551 (Prokaryotes > Bacteria > Alphaproteobacteria > Sphingobium)
Genes are placed on KEGG's reference pathway by orthology. The organism may not use every step.
Only part of this genome's gene assignments is listed here.
Class: Metabolism > Lipid metabolism

Reactions:
  Palmitoyl-CoA => trans-Hexadec-2-enoyl-CoA. Palmitoyl-CoA + FAD <=> trans-Hexadec-2-enoyl-CoA + FADH2 (R01279, EC 1.3.8.7). Catalysed by acyl-CoA dehydrogenase: FIL70_08805.
  Tetradecanoyl-CoA => trans-Tetradec-2-enoyl-CoA. Tetradecanoyl-CoA + FAD <=> trans-Tetradec-2-enoyl-CoA + FADH2 (R03990, EC 1.3.8.7). Catalysed by acyl-CoA dehydrogenase: FIL70_08805.
  Lauroyl-CoA => 2-trans-Dodecenoyl-CoA. Lauroyl-CoA + FAD <=> 2-trans-Dodecenoyl-CoA + FADH2 (R03857, EC 1.3.8.7). Catalysed by acyl-CoA dehydrogenase: FIL70_08805.
  Decanoyl-CoA => trans-Dec-2-enoyl-CoA. Decanoyl-CoA + FAD <=> trans-Dec-2-enoyl-CoA + FADH2 (R04754, EC 1.3.8.7). Catalysed by acyl-CoA dehydrogenase: FIL70_08805.
  Octanoyl-CoA => trans-Oct-2-enoyl-CoA. Octanoyl-CoA + FAD <=> trans-Oct-2-enoyl-CoA + FADH2 (R03777, EC 1.3.8.7). Catalysed by acyl-CoA dehydrogenase: FIL70_08805.
  Hexanoyl-CoA => trans-Hex-2-enoyl-CoA. Hexanoyl-CoA + FAD <=> trans-Hex-2-enoyl-CoA + FADH2 (R04751, EC 1.3.8.7). Catalysed by acyl-CoA dehydrogenase: FIL70_08805.
  3-Oxohexanoyl-CoA <=> Butanoyl-CoA + Acetyl-CoA. Acetyl-CoA + Butanoyl-CoA <=> CoA + 3-Oxohexanoyl-CoA (R01177, EC 2.3.1.9). Catalysed by acetyl-CoA C-acetyltransferase: FIL70_06770, FIL70_07730, FIL70_08835, FIL70_09155, FIL70_11505, FIL70_12050, FIL70_12110, FIL70_19660, FIL70_21820, FIL70_22805.
  Butanoyl-CoA => Crotonoyl-CoA. Butanoyl-CoA + FAD <=> FADH2 + Crotonoyl-CoA (R01175, EC 1.3.8.7). Catalysed by acyl-CoA dehydrogenase: FIL70_08805.
  Acetoacetyl-CoA <=> Acetyl-CoA. 2 Acetyl-CoA <=> CoA + Acetoacetyl-CoA (R00238, EC 2.3.1.9). Catalysed by acetyl-CoA C-acetyltransferase: FIL70_06770, FIL70_07730, FIL70_08835, FIL70_09155, FIL70_11505, FIL70_12050, FIL70_12110, FIL70_19660, FIL70_21820, FIL70_22805.
  Hexadecanoic acid <=> Palmitoyl-CoA. ATP + Hexadecanoic acid + CoA <=> AMP + Palmitoyl-CoA + Diphosphate (R01280, EC 6.2.1.3). Catalysed by long-chain-fatty-acid---CoA ligase: FIL70_05430, FIL70_10145, FIL70_15515, FIL70_22225.
  Primary alcohol <=> Aldehyde. Primary alcohol + NAD+ <=> Aldehyde + NADH + H+ (R00623, EC 1.1.1.1). Catalysed by S-(hydroxymethyl)glutathione dehydrogenase / alcohol dehydrogenase: FIL70_22330; alcohol dehydrogenase, propanol-preferring: FIL70_02910.
  Aldehyde <=> Fatty acid. Aldehyde + NAD+ + H2O <=> Fatty acid + NADH + H+ (R00631, EC 1.2.1.3). Catalysed by aldehyde dehydrogenase (NAD+): FIL70_06385.
  Oxidized rubredoxin => Reduced rubredoxin. 2 Reduced rubredoxin + NAD+ + H+ <=> 2 Oxidized rubredoxin + NADH (R02000, EC 1.18.1.3). Catalysed by 3-phenylpropionate/trans-cinnamate dioxygenase ferredoxin reductase component: FIL70_19990.

Modules complete in this genome:
  beta-Oxidation, acyl-CoA synthesis (M00086)
  beta-Oxidation (M00087)
